Butanoate metabolism in an organism or community that the file does not name
Subsystem of SRR9206217.asm1 (Gibbons-Lab/2021_microbiome_course_data), a genome-scale metabolic model of an organism or community that the file does not name. It holds 16 reactions and 13 genes.
The model file names no subsystems; reactions are grouped by the subsystem or pathway that their identifiers have in BiGG, VMH, KEGG or MetaCyc, so a group may be only a fragment of its pathway.

- Acetaldehyde + Acetyl-CoA + H+ + NADH ⇌ S-acetoin + CoA + NAD+ in the cytosol. AAAN, encoded by k141_50_67.
- Diacetyl + NADH + H+ → R Acetoin + NAD+ in the cytosol. ACTD_1, encoded by k141_104_97.
- Butanol + NADP+ → Butanal + H+ + NADPH in the cytosol. Alcohol dehydrogenase (butanol) NADP depnedent (EC 1.1.1.-, 1.1.1.1, 1.1.1.188, 1.1.1.2, 1.1.1.21), encoded by k141_101_12.
- Butanal + H+ + NADH ⇌ 1-Butanol + NAD+ in the cytosol. Butanol synthase (EC 1.1.1.-), encoded by k141_101_12 or k141_42_10 or k141_43_103 or k141_56_69 or k141_8_26.
- Butanal + H+ + NADPH → 1-Butanol + NADP+ in the cytosol. Butanol synthase (NADPH) (EC 1.1.1.-, 1.1.1.1, 1.1.1.188, 1.1.1.2, 1.1.1.21), encoded by k141_101_12 or k141_43_103.
- (R)-3-Hydroxybutanoate + NAD+ ⇌ Acetoacetate + H+ + NADH in the cytosol. 3-HYDROXYBUTYRATE-DEHYDROGENASE-RXN (EC 1.1.1.30), encoded by k141_43_100 or k141_56_69.
- ATP + Butyrate (n-C4:0) ⇌ ADP + Butanoyl phosphate in the cytosol. Butyrate kinase (EC 2.7.2.7), encoded by k141_25_38.
- Butanoyl-CoA + Phosphate ⇌ Butanoyl phosphate + CoA in the cytosol. Phosphate butyryltransferase (EC 2.3.1.19), encoded by k141_25_39.
- CO2 + H2O ⇌ H+ + Bicarbonate in the cytosol. HCO3 equilibration reaction (EC 4.2.1.1), encoded by k141_104_25 (can also be spontaneous).
- Diacetyl + NADH + H+ → S-acetoin + NAD+ in the cytosol. SAOR, encoded by k141_104_97.
- 2 H+ + NADH + Succinic semialdehyde ⇌ 4-hydroxybutyrate + NAD+ in the cytosol. SSAH, no gene assigned.
- Acetyl-CoA + 4-hydroxybutyrate → 4-Hydroxybutanoyl-CoA + Acetate + H+ in the cytosol. A4HBCT, encoded by k141_135_4.
- 4-Hydroxybutanoyl-CoA → H2O + Vinylacetyl-CoA in the cytosol. 4-hydroxybutanoyl-CoA dehydratase, no gene assigned.
- Crotonoyl-CoA + H+ + NADPH → Butanoyl-CoA + NADP+ in the cytosol. T2ECR, encoded by k141_146_16.
- Butanoyl-CoA + H+ + NADPH → Butanal + CoA + NADP+ in the cytosol. BNOCA, encoded by k141_101_12 or k141_43_103.
- Butanoyl-CoA + H+ + NADH → Butanal + CoA + NAD+ in the cytosol. Butyryl-coA reductase (NADH) (EC 1.2.1.10, 1.2.1.57, 1.2.1.87), encoded by k141_101_12 or k141_43_103.

Genes: k141_135_4, k141_50_67, k141_104_97, k141_101_12, k141_43_100, k141_56_69, k141_43_103, k141_42_10, k141_8_26, k141_25_38, k141_104_25, k141_25_39, k141_146_16